One subsystem of AGORA2 Streptococcus agalactiae GB00300, a genome-scale metabolic model of Streptococcus agalactiae GB00300, version 2.01: 7 reactions and 1 gene.

1. Ferrochelatase, Cytosol
   Fe2+ + Protoporphyrin => 2 proton + Protoheme  (cytosol)
   MetaNetX MNXR70157

2. glutamate-1-semialdehyde aminotransferase, EC 5.4.3.8
   L-Glutamate 1-semialdehyde <=> 5-Amino-4-oxopentanoate  (cytosol)
   MetaNetX MNXR2422

3. Porphobilinogen Synthase, EC 4.2.1.24
   2 5-Amino-4-oxopentanoate => 2 Water + proton + Porphobilinogen  (cytosol)
   Rhea 24067; KEGG R00036; MetaNetX MNXR103095

4. Hydroxymethylbilane Synthase, EC 2.5.1.61, 4.3.1.8
   Water + 4 Porphobilinogen => Hydroxymethylbilane + 4 Ammonium  (cytosol)
   Rhea 13188; KEGG R00084; MetaNetX MNXR100658

5. Uroporphyrinogen-Iii Synthase, EC 4.2.1.75
   Hydroxymethylbilane => Water + Uroporphyrinogen III  (cytosol)
   KEGG R03165; MetaNetX MNXR105139

6. Uroporphyrinogen Decarboxylase (Uroporphyrinogen Iii), EC 4.1.1.37
   4 proton + Uroporphyrinogen III => 4 Carbon dioxide + Coproporphyrinogen III  (cytosol)
   KEGG R03197; MetaNetX MNXR105140

7. Coproporphyrinogen Oxidase (O2 Required), EC 1.3.3.3
   Coproporphyrinogen III + 2 proton + O2 => 2 Carbon dioxide + 2 Water + Protoporphyrinogen IX  (cytosol)
   Genes: SAG0324_RS118975
   Rhea 18260; KEGG R03220; MetaNetX MNXR96880

Subsystem: Heme synthesis